Cardiolipin Biosynthesis CL(i-12:0/i-19:0/a-17:0/a-25:0)[rac] (SMP0470688)

Organism: Homo sapiens
Category: Metabolite Pathway / Metabolic

Summary:
Cardiolipin (CL) is an important component of the inner mitochondrial membrane where it constitutes about 20% of the total lipid composition. It is essential for the optimal function of numerous enzymes that are involved in mitochondrial energy metabolism (Wikipedia). Cardiolipin biosynthesis occurs mainly in the mitochondria, but there also exists an alternative synthesis route for CDP-diacylglycerol that takes place in the endoplasmic reticulum. This second route may supplement this pathway. All membrane-localized enzymes are coloured dark green in the image. First, dihydroxyacetone phosphate (or glycerone phosphate) from glycolysis is used by the cytosolic enzyme glycerol-3-phosphate dehydrogenase [NAD(+)] to synthesize sn-glycerol 3-phosphate. Second, the mitochondrial outer membrane enzyme glycerol-3-phosphate acyltransferase esterifies an acyl-group to the sn-1 position of sn-glycerol 3-phosphate to form 1-acyl-sn-glycerol 3-phosphate (lysophosphatidic acid or LPA). Third, the enzyme 1-acyl-sn-glycerol-3-phosphate acyltransferase converts LPA into phosphatidic acid (PA or 1,2-diacyl-sn-glycerol 3-phosphate) by esterifying an acyl-group to the sn-2 position of the glycerol backbone. PA is then transferred to the inner mitochondrial membrane to continue cardiolipin synthesis. Fourth, magnesium-dependent phosphatidate cytidylyltransferase catalyzes the conversion of PA into CDP-diacylglycerol. Fifth, CDP-diacylglycerol--glycerol-3-phosphate 3-phosphatidyltransferase synthesizes phosphatidylglycerophosphate (PGP). Sixth, phosphatidylglycerophosphatase and protein-tyrosine phosphatase dephosphorylates PGP to form phosphatidylglycerol (PG). Last, cardiolipin synthase catalyzes the synthesis of cardiolipin by transferring a phosphatidyl group from a second CDP-diacylglycerol to PG. It requires a divalent metal cation cofactor.

References:
PMID 16678169, PMID 21173190, PMID 18238778, PMID 16460752, PMID 24549054, PMID 7772607, PMID 14702039, PMID 17974005